Metabolic pathways - Gordonia phthalatica (part 5 of 5)
KEGG pathway goq01100
Organism: Gordonia phthalatica (Prokaryotes > Bacteria > Actinomycetota > Gordonia)
Genes are placed on KEGG's reference pathway by orthology. The organism may not use every step.
Only part of this genome's gene assignments is listed here.

Further reactions
2-Polyprenyl-6-methoxy-1,4-benzoquinone <=> 2-Polyprenyl-3-methyl-6-methoxy-1,4-benzoquinone. 2-Polyprenyl-6-methoxy-1,4-benzoquinone + S-Adenosyl-L-methionine <=> 2-Polyprenyl-3-methyl-6-methoxy-1,4-benzoquinone + S-Adenosyl-L-homocysteine (R08774). Catalysed by demethylmenaquinone methyltransferase / 2-methoxy-6-polyprenyl-1,4-benzoquinol methylase: ACH46_16670.
meso-2,6-Diaminoheptanedioate <=> UDP-N-acetylmuramoyl-L-alanyl-gamma-D-glutamyl-meso-2,6-diaminopimelate. ATP + UDP-N-acetylmuramoyl-L-alanyl-D-glutamate + meso-2,6-Diaminoheptanedioate <=> ADP + Orthophosphate + UDP-N-acetylmuramoyl-L-alanyl-gamma-D-glutamyl-meso-2,6-diaminopimelate (R02788, EC 6.3.2.13). Catalysed by UDP-N-acetylmuramoyl-L-alanyl-D-glutamate--2,6-diaminopimelate ligase: ACH46_12505.
UDP-N-acetylmuramoyl-L-alanyl-gamma-D-glutamyl-meso-2,6-diaminopimelate <=> UDP-N-acetylmuramoyl-L-alanyl-D-glutamyl-6-carboxy-L-lysyl-D-alanyl-D-alanine. ATP + UDP-N-acetylmuramoyl-L-alanyl-gamma-D-glutamyl-meso-2,6-diaminopimelate + D-Alanyl-D-alanine <=> ADP + Orthophosphate + UDP-N-acetylmuramoyl-L-alanyl-D-glutamyl-6-carboxy-L-lysyl-D-alanyl-D-alanine (R04617, EC 6.3.2.10). Catalysed by UDP-N-acetylmuramoyl-tripeptide--D-alanyl-D-alanine ligase: ACH46_01620.
UDP-N-acetylmuramoyl-L-alanyl-D-glutamyl-6-carboxy-L-lysyl-D-alanyl-D-alanine <=> Undecaprenyl-diphospho-N-acetylmuramoyl-L-alanyl-D-glutamyl-meso-2,6-diaminopimeloyl-D-alanyl-D-alanine. UDP-N-acetylmuramoyl-L-alanyl-D-glutamyl-6-carboxy-L-lysyl-D-alanyl-D-alanine + di-trans,poly-cis-Undecaprenyl phosphate <=> UMP + Undecaprenyl-diphospho-N-acetylmuramoyl-L-alanyl-D-glutamyl-meso-2,6-diaminopimeloyl-D-alanyl-D-alanine (R05630, EC 2.7.8.13). Catalysed by phospho-N-acetylmuramoyl-pentapeptide-transferase: ACH46_12500.
Undecaprenyl-diphospho-N-acetylmuramoyl-L-alanyl-D-glutamyl-meso-2,6-diaminopimeloyl-D-alanyl-D-alanine <=> Undecaprenyl-diphospho-N-acetylmuramoyl-(N-acetylglucosamine)-L-alanyl-D-glutamyl-meso-2,6-diaminopimeloyl-D-alanyl-D-alanine. Undecaprenyl-diphospho-N-acetylmuramoyl-L-alanyl-D-glutamyl-meso-2,6-diaminopimeloyl-D-alanyl-D-alanine + UDP-N-acetyl-alpha-D-glucosamine <=> Undecaprenyl-diphospho-N-acetylmuramoyl-(N-acetylglucosamine)-L-alanyl-D-glutamyl-meso-2,6-diaminopimeloyl-D-alanyl-D-alanine + UDP (R05032, EC 2.4.1.227). Catalysed by UDP-N-acetylglucosamine--N-acetylmuramyl-(pentapeptide) pyrophosphoryl-undecaprenol N-acetylglucosamine transferase: ACH46_12485.
UDP-glucose <=> D-Glucose 1-phosphate. UDP-glucose + H2O <=> UMP + D-Glucose 1-phosphate (R00287, EC 3.6.1.9). Catalysed by nucleoside triphosphate diphosphatase: ACH46_04865.
Sucrose <=> D-Glucose + D-Fructose. Sucrose + H2O <=> D-Fructose + D-Glucose (R00801, EC 3.2.1.20). Catalysed by alpha-glucosidase: ACH46_08100.
alpha,alpha-Trehalose <=> D-Glucose. alpha,alpha-Trehalose + Orthophosphate <=> D-Glucose + beta-D-Glucose 1-phosphate (R02727, EC 2.4.1.64). Catalysed by alpha,alpha-trehalose phosphorylase: ACH46_04550.
alpha,alpha'-Trehalose 6-phosphate <=> alpha,alpha-Trehalose. alpha,alpha'-Trehalose 6-phosphate + H2O <=> alpha,alpha-Trehalose + Orthophosphate (R02778, EC 3.1.3.12). Catalysed by trehalose 6-phosphate phosphatase: ACH46_02760.
Cellobiose <=> D-Glucose. Cellobiose + H2O <=> 2 D-Glucose (R00306, EC 3.2.1.21). Catalysed by beta-glucosidase: ACH46_04670.
Cellodextrin <=> Cellobiose. Cellodextrin + (n-2) H2O <=> (n-2) D-Glucose + Cellobiose (R02887, EC 3.2.1.21). Catalysed by beta-glucosidase: ACH46_04670.
beta-D-Glucoside <=> D-Glucose. beta-D-Glucoside + H2O <=> D-Glucose + ROH (R03527, EC 3.2.1.21). Catalysed by beta-glucosidase: ACH46_04670.
D-Glucuronolactone <=> D-Glucarate. D-Glucuronolactone + NAD+ + 2 H2O <=> D-Glucarate + NADH + H+ (R02957, EC 1.2.1.3). Catalysed by aldehyde dehydrogenase (NAD+): ACH46_00305, ACH46_00390, ACH46_16335, ACH46_17310.
O-Succinyl-L-homoserine <=> L-Homocysteine. O-Succinyl-L-homoserine + Hydrogen sulfide <=> L-Homocysteine + Succinate (R01288, EC 2.5.1.-). Catalysed by O-succinylhomoserine sulfhydrylase: ACH46_17840.
Indole-3-acetaldehyde <=> Indole-3-acetate. Indole-3-acetaldehyde + NAD+ + H2O <=> Indole-3-acetate + NADH + H+ (R02678, EC 1.2.1.3). Catalysed by aldehyde dehydrogenase (NAD+): ACH46_00305, ACH46_00390, ACH46_16335, ACH46_17310.
(Indol-3-yl)acetamide <=> Indole-3-acetate. (Indol-3-yl)acetamide + H2O <=> Indole-3-acetate + Ammonia (R03096, EC 3.5.1.4). Catalysed by amidase: ACH46_02440, ACH46_08815.
3-Oxoadipyl-CoA <=> 3-Oxoadipate. Succinyl-CoA + 3-Oxoadipate <=> Succinate + 3-Oxoadipyl-CoA (R02990, EC 2.8.3.6). Catalysed by 3-oxoadipate CoA-transferase, alpha subunit: ACH46_03505; 3-oxoadipate CoA-transferase, beta subunit: ACH46_03510.
3-Oxoadipate <=> 2-Maleylacetate. 3-Oxoadipate + NAD+ <=> 2-Maleylacetate + NADH + H+ (R02988, EC 1.3.1.32). Catalysed by maleylacetate reductase: ACH46_10780.
3-Oxoadipate <=> 2-Maleylacetate. 3-Oxoadipate + NADP+ <=> 2-Maleylacetate + NADPH + H+ (R02989, EC 1.3.1.32). Catalysed by maleylacetate reductase: ACH46_10780.
3,4-Dihydroxyphenylacetaldehyde <=> 3,4-Dihydroxyphenylacetate. 3,4-Dihydroxyphenylacetaldehyde + NAD+ + H2O <=> 3,4-Dihydroxyphenylacetate + NADH + H+ (R03300, EC 1.2.1.39). Catalysed by phenylacetaldehyde dehydrogenase: ACH46_13905, ACH46_16235.
3-Hydroxyanthranilate <=> Cinnavalininate. 2 3-Hydroxyanthranilate + 4 Oxygen <=> Cinnavalininate + 2 Superoxide + 2 Hydrogen peroxide + 2 H+ (R02670, EC 1.11.1.21, 1.11.1.6). Catalysed by catalase: ACH46_00835; catalase-peroxidase: ACH46_10605.
Nicotinate D-ribonucleotide <=> Deamino-NAD+. Deamino-NAD+ + H2O <=> AMP + Nicotinate D-ribonucleotide (R03004, EC 3.6.1.9). Catalysed by nucleoside triphosphate diphosphatase: ACH46_04865.
NAD+ <=> NADP+. NADPH + NAD+ + H+ <=> NADP+ + NADH + H+ (R13176, EC 7.1.1.1). Catalysed by proton-translocating NAD(P)+ transhydrogenase subunit beta: pntB (ACH46_19765).
dGDP <=> dGTP. dGTP + Pyruvate <=> dGDP + Phosphoenolpyruvate (R01858, EC 2.7.1.40). Catalysed by pyruvate kinase: ACH46_12130.
dGDP <=> dGMP. ATP + dGMP <=> ADP + dGDP (R02090, EC 2.7.4.8). Catalysed by guanylate kinase: ACH46_09875.
dCDP <=> dCMP. ATP + dCMP <=> ADP + dCDP (R01665, EC 2.7.4.25). Catalysed by CMP/dCMP kinase: ACH46_11690.
Links Enzyme N6-(lipoyl)lysine + 4-Methyl-2-oxopentanoate and [Dihydrolipoyllysine-residue (2-methylpropanoyl)transferase] S-(3-methylbutanoyl)dihydrolipoyllysine. 4-Methyl-2-oxopentanoate + Enzyme N6-(lipoyl)lysine <=> [Dihydrolipoyllysine-residue (2-methylpropanoyl)transferase] S-(3-methylbutanoyl)dihydrolipoyllysine + CO2 (R01702, EC 1.2.4.4). Catalysed by 2-oxoisovalerate dehydrogenase E1 component subunit alpha: ACH46_00930; 2-oxoisovalerate dehydrogenase E1 component subunit beta: ACH46_00935.
L-Alanine <=> D-Alanine (R00401, EC 5.1.1.1). Catalysed by alanine racemase: ACH46_06170.
2,3-Dihydroxytoluene <=> 2-Hydroxy-6-keto-2,4-heptadienoate. 2,3-Dihydroxytoluene + Oxygen <=> 2-Hydroxy-6-keto-2,4-heptadienoate (R04089, EC 1.13.11.2). Catalysed by catechol 2,3-dioxygenase: ACH46_18260.
Formate <=> CO2. Formate + NAD+ <=> H+ + CO2 + NADH (R00519, EC 1.17.1.9). Catalysed by formate dehydrogenase major subunit: ACH46_14325, ACH46_14330; formate dehydrogenase iron-sulfur subunit: ACH46_14320.
4-Guanidinobutanamide <=> 4-Guanidinobutanoate. 4-Guanidinobutanamide + H2O <=> 4-Guanidinobutanoate + Ammonia (R03180, EC 3.5.1.4). Catalysed by amidase: ACH46_02440, ACH46_08815.
Indole <=> L-Tryptophan. L-Serine + Indole <=> L-Tryptophan + H2O (R00674, EC 4.2.1.20). Catalysed by tryptophan synthase beta chain: ACH46_20380.
Androstenedione <=> Androsta-1,4-diene-3,17-dione. Androstenedione + Acceptor <=> Androsta-1,4-diene-3,17-dione + Reduced acceptor (R09884, EC 1.3.99.4). Catalysed by 3-oxosteroid 1-dehydrogenase: ACH46_03085, ACH46_03205.
3-Hydroxy-9,10-secoandrosta-1,3,5(10)-triene-9,17-dione <=> 3,4-Dihydroxy-9,10-secoandrosta-1,3,5(10)-triene-9,17-dione. 3-Hydroxy-9,10-secoandrosta-1,3,5(10)-triene-9,17-dione + Reduced FMN + Oxygen <=> 3,4-Dihydroxy-9,10-secoandrosta-1,3,5(10)-triene-9,17-dione + FMN + H2O (R09819, EC 1.14.14.12). Catalysed by 3-hydroxy-9,10-secoandrosta-1,3,5(10)-triene-9,17-dione monooxygenase reductase component: ACH46_03250.
Thymine <=> Thymidine. Thymidine + Orthophosphate <=> Thymine + 2-Deoxy-D-ribose 1-phosphate (R01570, EC 2.4.2.4). Catalysed by thymidine phosphorylase: ACH46_06515.
dTTP <=> dTMP. dTTP + H2O <=> dTMP + Diphosphate (R11323, EC 3.6.1.9, 3.6.1.-). Catalysed by nucleoside triphosphate diphosphatase: ACH46_04865; nucleoside triphosphate pyrophosphatase: ACH46_06795.
Toluene <=> o-Cresol. Toluene + Oxygen + NADH + H+ <=> o-Cresol + NAD+ + H2O (R03560, EC 1.14.13.243). Catalysed by phenol/toluene 2-monooxygenase (NADH) P3/A3: ACH46_03535; phenol/toluene 2-monooxygenase (NADH) P1/A1: ACH46_03525; phenol/toluene 2-monooxygenase (NADH) P2/A2: ACH46_03530; phenol/toluene 2-monooxygenase (NADH) P4/A4: ACH46_03540; phenol/toluene 2-monooxygenase (NADH) P5/A5: ACH46_03545.
o-Cresol <=> 2,3-Dihydroxytoluene. o-Cresol + Oxygen + NADH + H+ <=> 2,3-Dihydroxytoluene + NAD+ + H2O (R03608, EC 1.14.13.243). Catalysed by phenol/toluene 2-monooxygenase (NADH) P3/A3: ACH46_03535; phenol/toluene 2-monooxygenase (NADH) P1/A1: ACH46_03525; phenol/toluene 2-monooxygenase (NADH) P2/A2: ACH46_03530; phenol/toluene 2-monooxygenase (NADH) P4/A4: ACH46_03540; phenol/toluene 2-monooxygenase (NADH) P5/A5: ACH46_03545.
3-Hydroxypimeloyl-CoA <=> 3-Oxopimeloyl-CoA. 3-Hydroxypimeloyl-CoA + NAD+ <=> 3-Oxopimeloyl-CoA + NADH + H+ (R05305, EC 1.1.1.35). Catalysed by 3-hydroxyacyl-CoA dehydrogenase / enoyl-CoA hydratase / 3-hydroxybutyryl-CoA epimerase: ACH46_19615.
3-Oxopimeloyl-CoA <=> Glutaryl-CoA. 3-Oxopimeloyl-CoA + CoA <=> Glutaryl-CoA + Acetyl-CoA (R05586, EC 2.3.1.16). Catalysed by acetyl-CoA acyltransferase: ACH46_17495, ACH46_17635, ACH46_00310, ACH46_08050, ACH46_19355, ACH46_19835.
Maltose <=> D-Glucose. Maltose + H2O <=> 2 D-Glucose (R00028, EC 3.2.1.20). Catalysed by alpha-glucosidase: ACH46_08100.
4a-Hydroxytetrahydrobiopterin <=> Dihydrobiopterin. 4a-Hydroxytetrahydrobiopterin <=> Dihydrobiopterin + H2O (R04734, EC 4.2.1.96). Catalysed by 4a-hydroxytetrahydrobiopterin dehydratase: ACH46_07780.
Naringenin <=> Naringenin 7-O-beta-D-glucoside. Naringenin 7-O-beta-D-glucoside + H2O <=> Naringenin + beta-D-Glucose (R13081, EC 3.2.1.21). Catalysed by beta-glucosidase: ACH46_04670.
(S)-4-Hydroxymandelonitrile <=> Dhurrin. Dhurrin + H2O <=> (S)-4-Hydroxymandelonitrile + beta-D-Glucose (R10035, EC 3.2.1.21). Catalysed by beta-glucosidase: ACH46_04670.
S-(Hydroxymethyl)glutathione <=> S-Formylglutathione. S-(Hydroxymethyl)glutathione + NAD+ <=> S-Formylglutathione + NADH + H+ (R06983, EC 1.1.1.284). Catalysed by S-(hydroxymethyl)glutathione dehydrogenase / alcohol dehydrogenase: ACH46_13050.
Methyl acetate <=> Acetate. Methyl acetate + H2O <=> Acetate + Methanol (R10705, EC 3.1.1.114). Catalysed by methyl acetate hydrolase: ACH46_15115.
5-Oxoproline <=> L-Glutamate. ATP + 5-Oxoproline + 2 H2O <=> ADP + Orthophosphate + L-Glutamate (R00251, EC 3.5.2.9). Catalysed by 5-oxoprolinase (ATP-hydrolysing) subunit A: ACH46_17220.
Propanoate <=> Propanoyl-CoA. ATP + Propanoate + CoA <=> ADP + Orthophosphate + Propanoyl-CoA (R00920, EC 6.2.1.13). Catalysed by acetate---CoA ligase (ADP-forming): ACH46_00845.
Propanoate <=> Propanoyl-CoA. ATP + Propanoate + CoA <=> AMP + Diphosphate + Propanoyl-CoA (R00925, EC 6.2.1.1, 6.2.1.17). Catalysed by acetyl-CoA synthetase: ACH46_02035, ACH46_04615, ACH46_04815, ACH46_17655, ACH46_18990; propionyl-CoA synthetase: prpE (ACH46_14965).
Propanoate <=> Propanoyl phosphate. ATP + Propanoate <=> ADP + Propanoyl phosphate (R01353, EC 2.7.2.1). Catalysed by acetate kinase: ACH46_19000.
4-Aminobutyraldehyde <=> 4-Aminobutanoate. 4-Aminobutyraldehyde + NADP+ + H2O <=> 4-Aminobutanoate + NADPH + H+ (R01986, EC 1.2.1.3). Catalysed by aldehyde dehydrogenase (NAD+): ACH46_00305, ACH46_00390, ACH46_16335, ACH46_17310.
4-Aminobutyraldehyde <=> 4-Aminobutanoate. 4-Aminobutyraldehyde + NAD+ + H2O <=> 4-Aminobutanoate + NADH + H+ (R02549, EC 1.2.1.3). Catalysed by aldehyde dehydrogenase (NAD+): ACH46_00305, ACH46_00390, ACH46_16335, ACH46_17310.
3,4-Dihydroxymandelaldehyde <=> 3,4-Dihydroxyphenylethyleneglycol. 3,4-Dihydroxyphenylethyleneglycol + NAD+ <=> 3,4-Dihydroxymandelaldehyde + NADH + H+ (R04880, EC 1.1.1.1). Catalysed by S-(hydroxymethyl)glutathione dehydrogenase / alcohol dehydrogenase: ACH46_13050; alcohol dehydrogenase, propanol-preferring: ACH46_14595.
3'-Phosphoadenylyl sulfate <=> Adenylyl sulfate. 3'-Phosphoadenylyl sulfate + H2O <=> Adenylyl sulfate + Orthophosphate (R00508, EC 3.1.3.7). Catalysed by 3'(2'), 5'-bisphosphate nucleotidase: ACH46_04055.
sn-Glycerol 3-phosphate <=> Glycerol. ATP + Glycerol <=> ADP + sn-Glycerol 3-phosphate (R00847, EC 2.7.1.30). Catalysed by glycerol kinase: glpK (ACH46_06610).
CDP-diacylglycerol <=> Phosphatidylglycerophosphate. CDP-diacylglycerol + sn-Glycerol 3-phosphate <=> CMP + Phosphatidylglycerophosphate (R01801, EC 2.7.8.5). Catalysed by CDP-diacylglycerol---glycerol-3-phosphate 3-phosphatidyltransferase: ACH46_09015.
CDP-diacylglycerol + Phosphatidylglycerol <=> Cardiolipin. Phosphatidylglycerol + CDP-diacylglycerol <=> Cardiolipin + CMP (R02030, EC 2.7.8.41). Catalysed by cardiolipin synthase (CMP-forming): ACH46_11380.
D-Ornithine <=> D-Arginine. D-Arginine + H2O <=> D-Ornithine + Urea (R02458, EC 3.5.3.10). Catalysed by guanidinobutyrase / D-arginase: ACH46_10785.
Formamide <=> Ammonia. Formamide + H2O <=> Formate + Ammonia (R00524, EC 3.5.1.49). Catalysed by formamidase: ACH46_14335.
L-Asparagine <=> L-Aspartate. ATP + L-Aspartate + L-Glutamine + H2O <=> AMP + Diphosphate + L-Asparagine + L-Glutamate (R00578, EC 6.3.5.4). Catalysed by asparagine synthase (glutamine-hydrolysing): ACH46_00800, ACH46_12720.
ITP <=> IMP. ITP + H2O <=> IMP + Diphosphate (R00720, EC 3.6.1.66, 3.6.1.8). Catalysed by nucleoside triphosphate diphosphatase: ACH46_04865.
ITP <=> IDP. ATP + IDP <=> ADP + ITP (R00722, EC 2.7.4.6). Catalysed by nucleoside-diphosphate kinase: ACH46_08265.
Ethanol <=> Acetaldehyde. Ethanol + NAD+ <=> Acetaldehyde + NADH + H+ (R00754, EC 1.1.1.1). Catalysed by S-(hydroxymethyl)glutathione dehydrogenase / alcohol dehydrogenase: ACH46_13050; alcohol dehydrogenase, propanol-preferring: ACH46_14595.
D-Ribose <=> D-Ribose 5-phosphate. ATP + D-Ribose <=> ADP + D-Ribose 5-phosphate (R01051, EC 2.7.1.15). Catalysed by ribokinase: ACH46_07135.
Butanal <=> Butanoyl-CoA. Butanal + CoA + NAD+ <=> Butanoyl-CoA + NADH + H+ (R01172, EC 1.2.1.10). Catalysed by acetaldehyde dehydrogenase (acetylating): ACH46_00615; acetaldehyde dehydrogenase: ACH46_11980.
Cob(I)alamin <=> Cobamide coenzyme. ATP + Cob(I)alamin <=> Triphosphate + Cobamide coenzyme (R01492, EC 2.5.1.17). Catalysed by cob(I)alamin adenosyltransferase: ACH46_07260.
(R)-S-Lactoylglutathione <=> (R)-Lactate. (R)-S-Lactoylglutathione + H2O <=> Glutathione + (R)-Lactate (R01736, EC 3.1.2.6). Catalysed by hydroxyacylglutathione hydrolase: ACH46_09730.
Imidazole-4-acetaldehyde <=> Imidazole-4-acetate. Imidazole-4-acetaldehyde + NAD+ + H2O <=> Imidazole-4-acetate + NADH + H+ (R04065, EC 1.2.1.3). Catalysed by aldehyde dehydrogenase (NAD+): ACH46_00305, ACH46_00390, ACH46_16335, ACH46_17310.
Nicotinamide D-ribonucleotide <=> NAD+. NAD+ + H2O <=> AMP + Nicotinamide D-ribonucleotide (R00103, EC 3.6.1.9). Catalysed by nucleoside triphosphate diphosphatase: ACH46_04865.
Deoxycytidine <=> Deoxyuridine. Deoxycytidine + H2O <=> Deoxyuridine + Ammonia (R02485, EC 3.5.4.5). Catalysed by cytidine deaminase: ACH46_06510.
Deoxyuridine <=> Uracil. Deoxyuridine + Orthophosphate <=> Uracil + 2-Deoxy-D-ribose 1-phosphate (R02484, EC 2.4.2.4). Catalysed by thymidine phosphorylase: ACH46_06515.
(R)-S-Lactoylglutathione <=> Methylglyoxal. (R)-S-Lactoylglutathione <=> Glutathione + Methylglyoxal (R02530, EC 4.4.1.5). Catalysed by lactoylglutathione lyase: ACH46_19905.
2-Deoxy-D-ribose 5-phosphate <=> Deoxyribose. 2-Deoxy-D-ribose 5-phosphate + ADP <=> Deoxyribose + ATP (R02750, EC 2.7.1.15). Catalysed by ribokinase: ACH46_07135.
3-Oxoacyl-[acyl-carrier protein] <=> (3R)-3-Hydroxyacyl-[acyl-carrier protein]. (3R)-3-Hydroxyacyl-[acyl-carrier protein] + NADP+ <=> 3-Oxoacyl-[acyl-carrier protein] + NADPH + H+ (R02767, EC 1.1.1.100). Catalysed by 3-oxoacyl-[acyl-carrier protein] reductase: ACH46_00650, ACH46_03290, fabG, ACH46_09270, ACH46_11315, ACH46_13335, ACH46_17640, ACH46_20005.
UDP-N-acetylmuramoyl-L-alanine <=> UDP-N-acetylmuramoyl-L-alanyl-D-glutamate. ATP + UDP-N-acetylmuramoyl-L-alanine + D-Glutamate <=> ADP + Orthophosphate + UDP-N-acetylmuramoyl-L-alanyl-D-glutamate (R02783, EC 6.3.2.9). Catalysed by UDP-N-acetylmuramoylalanine--D-glutamate ligase: murD (ACH46_12495).
UDP-N-acetylmuramoyl-L-alanyl-gamma-D-glutamyl-L-lysine <=> UDPMurNAc(oyl-L-Ala-D-gamma-Glu-L-Lys-D-Ala-D-Ala). ATP + UDP-N-acetylmuramoyl-L-alanyl-gamma-D-glutamyl-L-lysine + D-Alanyl-D-alanine <=> ADP + Orthophosphate + UDPMurNAc(oyl-L-Ala-D-gamma-Glu-L-Lys-D-Ala-D-Ala) (R04573, EC 6.3.2.10). Catalysed by UDP-N-acetylmuramoyl-tripeptide--D-alanyl-D-alanine ligase: ACH46_01620.
UDPMurNAc(oyl-L-Ala-D-gamma-Glu-L-Lys-D-Ala-D-Ala) <=> MurAc(oyl-L-Ala-D-gamma-Glu-L-Lys-D-Ala-D-Ala)-diphospho-undecaprenol. UDPMurNAc(oyl-L-Ala-D-gamma-Glu-L-Lys-D-Ala-D-Ala) + di-trans,poly-cis-Undecaprenyl phosphate <=> UMP + MurAc(oyl-L-Ala-D-gamma-Glu-L-Lys-D-Ala-D-Ala)-diphospho-undecaprenol (R05629, EC 2.7.8.13). Catalysed by phospho-N-acetylmuramoyl-pentapeptide-transferase: ACH46_12500.
MurAc(oyl-L-Ala-D-gamma-Glu-L-Lys-D-Ala-D-Ala)-diphospho-undecaprenol <=> Undecaprenyl-diphospho-N-acetylmuramoyl-(N-acetylglucosamine)-L-alanyl-gamma-D-glutamyl-L-lysyl-D-alanyl-D-alanine. MurAc(oyl-L-Ala-D-gamma-Glu-L-Lys-D-Ala-D-Ala)-diphospho-undecaprenol + UDP-N-acetyl-alpha-D-glucosamine <=> Undecaprenyl-diphospho-N-acetylmuramoyl-(N-acetylglucosamine)-L-alanyl-gamma-D-glutamyl-L-lysyl-D-alanyl-D-alanine + UDP (R05662, EC 2.4.1.227). Catalysed by UDP-N-acetylglucosamine--N-acetylmuramyl-(pentapeptide) pyrophosphoryl-undecaprenol N-acetylglucosamine transferase: ACH46_12485.
Undecaprenyl-diphospho-N-acetylmuramoyl-(N-acetylglucosamine)-L-alanyl-gamma-D-glutamyl-L-lysyl-D-alanyl-D-alanine <=> Undecaprenyl-diphospho-N-acetylmuramoyl-(N-acetylglucosamine)-L-alanyl-D-isoglutaminyl-L-lysyl-D-alanyl-D-alanine. ATP + Undecaprenyl-diphospho-N-acetylmuramoyl-(N-acetylglucosamine)-L-alanyl-gamma-D-glutamyl-L-lysyl-D-alanyl-D-alanine + Ammonia <=> ADP + Orthophosphate + Undecaprenyl-diphospho-N-acetylmuramoyl-(N-acetylglucosamine)-L-alanyl-D-isoglutaminyl-L-lysyl-D-alanyl-D-alanine (R05030, EC 6.3.5.13). Catalysed by lipid II isoglutaminyl synthase (glutamine-hydrolysing): ACH46_01810; lipid II isoglutaminyl synthase (glutamine-hydrolysing): ACH46_01815.
UDP-N-acetylmuramoyl-L-alanine <=> UDP-N-acetylmuramate. ATP + UDP-N-acetylmuramate + L-Alanine <=> ADP + Orthophosphate + UDP-N-acetylmuramoyl-L-alanine (R03193, EC 6.3.2.8). Catalysed by UDP-N-acetylmuramate--alanine ligase: ACH46_12480.
4-Trimethylammoniobutanal <=> 4-Trimethylammoniobutanoate. 4-Trimethylammoniobutanal + NAD+ + H2O <=> 4-Trimethylammoniobutanoate + NADH + H+ (R03283, EC 1.2.1.3). Catalysed by aldehyde dehydrogenase (NAD+): ACH46_00305, ACH46_00390, ACH46_16335, ACH46_17310.
2-Carboxy-2,5-dihydro-5-oxofuran-2-acetate <=> 3-Carboxy-cis,cis-muconate (R03307, EC 5.5.1.2). Catalysed by 3-carboxy-cis,cis-muconate cycloisomerase: ACH46_18535.
3-Carboxy-cis,cis-muconate <=> 3,4-Dihydroxybenzoate. 3,4-Dihydroxybenzoate + Oxygen <=> 3-Carboxy-cis,cis-muconate (R01631, EC 1.13.11.3). Catalysed by protocatechuate 3,4-dioxygenase, alpha subunit: ACH46_18540; protocatechuate 3,4-dioxygenase, beta subunit: ACH46_18545.
2-Carboxy-2,5-dihydro-5-oxofuran-2-acetate <=> 2-Oxo-2,3-dihydrofuran-5-acetate. 2-Carboxy-2,5-dihydro-5-oxofuran-2-acetate <=> 2-Oxo-2,3-dihydrofuran-5-acetate + CO2 (R03470, EC 4.1.1.44). Catalysed by 4-carboxymuconolactone decarboxylase: ACH46_16350, ACH46_17710, ACH46_18530.
Carbamate <=> Carbamoyl phosphate. ATP + Carbamate <=> ADP + Carbamoyl phosphate (R01395, EC 6.3.5.5). Catalysed by carbamoyl-phosphate synthase large subunit: carB; carbamoyl-phosphate synthase small subunit: ACH46_09850.
D-Allose 6-phosphate <=> D-Allulose 6-phosphate (R09030, EC 5.3.1.6). Catalysed by ribose 5-phosphate isomerase B: ACH46_08140.
Glutaminyl-tRNA <=> L-Glutamyl-tRNA(Gln). Glutaminyl-tRNA + L-Glutamate + Orthophosphate + ADP <=> L-Glutamyl-tRNA(Gln) + L-Glutamine + ATP + H2O (R03905, EC 6.3.5.7). Catalysed by aspartyl-tRNA(Asn)/glutamyl-tRNA(Gln) amidotransferase subunit C: ACH46_05735.
3-Hydroxyisovaleryl-CoA <=> 3-Methylcrotonyl-CoA. 3-Hydroxyisovaleryl-CoA <=> 3-Methylcrotonyl-CoA + H2O (R04137, EC 4.2.1.17). Catalysed by enoyl-CoA hydratase: ACH46_05605, ACH46_16710; 3-hydroxyacyl-CoA dehydrogenase / enoyl-CoA hydratase / 3-hydroxybutyryl-CoA epimerase: ACH46_19615.
(2S,3S)-3-Hydroxy-2-methylbutanoyl-CoA <=> 2-Methylacetoacetyl-CoA. (2S,3S)-3-Hydroxy-2-methylbutanoyl-CoA + NAD+ <=> 2-Methylacetoacetyl-CoA + NADH + H+ (R04203, EC 1.1.1.35). Catalysed by 3-hydroxyacyl-CoA dehydrogenase / enoyl-CoA hydratase / 3-hydroxybutyryl-CoA epimerase: ACH46_19615.
(2S,3S)-3-Hydroxy-2-methylbutanoyl-CoA <=> 2-Methylbut-2-enoyl-CoA. (2S,3S)-3-Hydroxy-2-methylbutanoyl-CoA <=> 2-Methylbut-2-enoyl-CoA + H2O (R04204, EC 4.2.1.17). Catalysed by enoyl-CoA hydratase: ACH46_05605, ACH46_16710; 3-hydroxyacyl-CoA dehydrogenase / enoyl-CoA hydratase / 3-hydroxybutyryl-CoA epimerase: ACH46_19615.
2-Methylbut-2-enoyl-CoA <=> (S)-2-Methylbutanoyl-CoA. (S)-2-Methylbutanoyl-CoA + Acceptor <=> 2-Methylbut-2-enoyl-CoA + Reduced acceptor (R03172, EC 1.3.8.5, 1.3.8.7). Catalysed by acyl-CoA dehydrogenase: ACH46_09285, ACH46_10685, ACH46_14940, ACH46_16275, ACH46_17700, ACH46_18225, ACH46_19370, ACH46_19650, ACH46_20550; short-chain 2-methylacyl-CoA dehydrogenase: ACH46_04150.
O-1-Alk-1-enyl-2-acyl-sn-glycero-3-phosphoethanolamine <=> 1-Alkenyl-2-acylglycerol. O-1-Alk-1-enyl-2-acyl-sn-glycero-3-phosphoethanolamine + H2O <=> 1-Alkenyl-2-acylglycerol + Ethanolamine phosphate (R07381, EC 3.1.4.3). Catalysed by phospholipase C: ACH46_01670.
Phenylpropanoate <=> cis-3-(Carboxy-ethyl)-3,5-cyclo-hexadiene-1,2-diol. Phenylpropanoate + Oxygen + NADH + H+ <=> cis-3-(Carboxy-ethyl)-3,5-cyclo-hexadiene-1,2-diol + NAD+ (R06782, EC 1.14.12.19). Catalysed by 3-phenylpropionate/trans-cinnamate dioxygenase ferredoxin reductase component: ACH46_18920, ACH46_19575.
5-Hydroxyindoleacetaldehyde <=> 5-Hydroxyindoleacetate. 5-Hydroxyindoleacetaldehyde + NAD+ + H2O <=> 5-Hydroxyindoleacetate + H+ + NADH (R04903, EC 1.2.1.3). Catalysed by aldehyde dehydrogenase (NAD+): ACH46_00305, ACH46_00390, ACH46_16335, ACH46_17310.
Selenohomocysteine <=> L-Selenomethionine. Selenohomocysteine + 5-Methyltetrahydropteroyltri-L-glutamate <=> L-Selenomethionine + Tetrahydropteroyltri-L-glutamate (R09365, EC 2.1.1.13). Catalysed by 5-methyltetrahydrofolate--homocysteine methyltransferase: ACH46_10435.
trans-3-Chloroacrylic acid <=> trans-3-Chloroallyl aldehyde. trans-3-Chloroallyl aldehyde + H2O <=> trans-3-Chloroacrylic acid + 2 H+ (R05237, EC 1.2.1.3). Catalysed by aldehyde dehydrogenase (NAD+): ACH46_00305, ACH46_00390, ACH46_16335, ACH46_17310.
trans-3-Chloroallyl aldehyde <=> trans-3-Chloro-2-propene-1-ol. trans-3-Chloro-2-propene-1-ol + NAD+ <=> trans-3-Chloroallyl aldehyde + NADH + H+ (R05233, EC 1.1.1.1). Catalysed by S-(hydroxymethyl)glutathione dehydrogenase / alcohol dehydrogenase: ACH46_13050; alcohol dehydrogenase, propanol-preferring: ACH46_14595.
cis-3-Chloroacrylic acid <=> cis-3-Chloroallyl aldehyde. cis-3-Chloroallyl aldehyde + H2O <=> cis-3-Chloroacrylic acid + 2 H+ (R05238, EC 1.2.1.3). Catalysed by aldehyde dehydrogenase (NAD+): ACH46_00305, ACH46_00390, ACH46_16335, ACH46_17310.
cis-3-Chloroallyl aldehyde <=> cis-3-Chloro-2-propene-1-ol. cis-3-Chloro-2-propene-1-ol + NAD+ <=> cis-3-Chloroallyl aldehyde + NADH + H+ (R05234, EC 1.1.1.1). Catalysed by S-(hydroxymethyl)glutathione dehydrogenase / alcohol dehydrogenase: ACH46_13050; alcohol dehydrogenase, propanol-preferring: ACH46_14595.
Chloroacetic acid <=> Chloroacetaldehyde. Chloroacetaldehyde + NAD+ + H2O <=> Chloroacetic acid + NADH + H+ (R05286, EC 1.2.1.3). Catalysed by aldehyde dehydrogenase (NAD+): ACH46_00305, ACH46_00390, ACH46_16335, ACH46_17310.
2-Chloromaleylacetate <=> 2-Maleylacetate. 2-Chloromaleylacetate + NADH <=> 2-Maleylacetate + NAD+ + Cl- (R05355, EC 1.3.1.32). Catalysed by maleylacetate reductase: ACH46_10780.
4-Chlorocatechol <=> 5-Chloro-2-hydroxymuconic semialdehyde. 4-Chlorocatechol + Oxygen <=> 5-Chloro-2-hydroxymuconic semialdehyde (R05406, EC 1.13.11.2). Catalysed by catechol 2,3-dioxygenase: ACH46_18260.
4-Fluorocatechol <=> 3-Fluoro-cis,cis-muconate. 4-Fluorocatechol + Oxygen <=> 3-Fluoro-cis,cis-muconate (R08115, EC 1.13.11.1). Catalysed by catechol 1,2-dioxygenase: ACH46_01640.
Linamarin <=> Acetone cyanohydrin. Linamarin + H2O <=> Acetone cyanohydrin + beta-D-Glucose (R10040, EC 3.2.1.21). Catalysed by beta-glucosidase: ACH46_04670.
(S)-2-Aminobutanoate <=> 2-Oxobutanoate. (S)-2-Aminobutanoate + 2-Oxoglutarate <=> 2-Oxobutanoate + L-Glutamate (R10991, EC 2.6.1.42). Catalysed by branched-chain amino acid aminotransferase: ACH46_12755.
Daidzin <=> Daidzein. Daidzin + H2O <=> Daidzein + beta-D-Glucose (R13051, EC 3.2.1.21). Catalysed by beta-glucosidase: ACH46_04670.

Other genes on the map
ACH46_03070: steroid delta-isomerase [K01822; EC 5.3.3.1]
ACH46_07240: ATP synthase F0F1 subunit gamma [K02115]
ACH46_12510: cell division protein FtsI [K03587; EC 3.4.16.4]
ACH46_12695: menaquinol-cytochrome C reductase [K03890; EC 7.1.1.8]
ACH46_00435: penicillin-binding protein [K05364]
ACH46_06475: peptidase S11 [K07258; EC 3.4.16.4]
ACH46_17800: D-alanyl-D-alanine carboxypeptidase [K07259; EC 3.4.16.4, 3.4.21.-]
ACH46_11520: peptidase M15 [K07260; EC 3.4.17.14]
ACH46_04630: 3-oxoacyl-ACP synthase [K11608; EC 2.3.1.301]
ACH46_12710: cytochrome C oxidase subunit IV [K27109; EC 7.1.1.9]

Modules complete in this genome
Lysine biosynthesis, DAP dehydrogenase pathway, aspartate => lysine (M00526)
Valine/isoleucine biosynthesis, pyruvate => valine / 2-oxobutanoate => isoleucine (M00019)
Shikimate pathway, phosphoenolpyruvate + erythrose-4P => chorismate (M00022)
GABA (gamma-Aminobutyrate) shunt (M00027)
Histidine biosynthesis, PRPP => histidine (M00026)
De novo purine biosynthesis, PRPP + glutamine => IMP (M00048)
Adenine ribonucleotide biosynthesis, IMP => ADP,ATP (M00049)
Pyrimidine ribonucleotide biosynthesis, UMP => UDP/UTP,CDP/CTP (M00052)
Ectoine biosynthesis, aspartate => ectoine (M00033)
Deoxyribonucleotide biosynthesis, ADP/GDP/CDP/UDP => dATP/dGTP/dCTP/dUTP (M00053)
beta-Oxidation, acyl-CoA synthesis (M00086)
Succinate dehydrogenase, prokaryotes (M00149)
Citrate cycle, first carbon oxidation, oxaloacetate => 2-oxoglutarate (M00010)
Citrate cycle, second carbon oxidation, 2-oxoglutarate => oxaloacetate (M00011)
Glycolysis, core module involving three-carbon compounds (M00002)
Gluconeogenesis, oxaloacetate => fructose-6P (M00003)
Glycolysis (Embden-Meyerhof pathway), glucose => pyruvate (M00001)
Pentose phosphate pathway, non-oxidative phase, fructose-6P => ribose-5P (M00007)
Proline biosynthesis, glutamate => proline (M00015)
Lysine biosynthesis, succinyl-DAP pathway, aspartate => lysine (M00016)
Coenzyme A biosynthesis, pantothenate => CoA (M00120)
Biotin biosynthesis, pimeloyl-ACP/CoA => biotin (M00123)
Propanoyl-CoA metabolism, propanoyl-CoA => succinyl-CoA (M00741)
Assimilatory sulfate reduction, sulfate => H2S (M00176)
Cytochrome bc1 complex respiratory unit (M00151)
Cytochrome c oxidase, prokaryotes (M00155)
Glycine cleavage system (M00621)
Dissimilatory nitrate reduction, nitrate => ammonia (M00530)
Isoleucine biosynthesis, threonine => 2-oxobutanoate => isoleucine (M00570)
Catechol meta-cleavage, catechol => acetyl-CoA / 4-methylcatechol => propanoyl-CoA (M00569)
F-type ATPase, prokaryotes and chloroplasts (M00157)
Phosphate acetyltransferase-acetate kinase pathway, acetyl-CoA => acetate (M00579)
Leucine biosynthesis, 2-oxoisovalerate => 2-oxoisocaproate (M00432)
Fatty acid biosynthesis, initiation (M00082)
Fatty acid biosynthesis, elongation (M00083)
Pyruvate oxidation, pyruvate => acetyl-CoA (M00307)
beta-Oxidation (M00087)
Glycogen biosynthesis, glucose-1P => glycogen/starch (M00854)
Pyrimidine deoxyribonucleotide biosynthesis, UDP => dTTP (M00938)
UDP-GlcNAc biosynthesis, prokaryotes, Fru-6P => UDP-GlcNAc (M00909)
UDP-MurNAc biosynthesis, Fru-6P => UDP-MurNAc (M00995)
Mycolic acid biosynthesis, meromycolic acid + alpha-carboxyacyl-CoA + trehalose => TMM => TDM/mAGP/GMM (M00887)
UDP-Galf biosynthesis, UDP-Glc => UDP-Galf (M01004)
Meromycolic acid biosynthesis, initiation and elongation FAS II (KasA) (M00885)
Methylcitrate cycle (M00982)
GDP-Man biosynthesis, Fru-6P => GDP-Man (M01000)

Related pathways
Glycolysis / Gluconeogenesis; Citrate cycle (TCA cycle); Pentose phosphate pathway; Pentose and glucuronate interconversions; Fructose and mannose metabolism; Galactose metabolism; Fatty acid biosynthesis; Fatty acid degradation; Mycolic acid biosynthesis; Steroid biosynthesis; Ubiquinone and other terpenoid-quinone biosynthesis; Oxidative phosphorylation; Arginine biosynthesis; Purine metabolism; Pyrimidine metabolism; Alanine, aspartate and glutamate metabolism; Glycine, serine and threonine metabolism; Monobactam biosynthesis; Cysteine and methionine metabolism; Valine, leucine and isoleucine degradation; Valine, leucine and isoleucine biosynthesis; Lysine biosynthesis; Lysine degradation; Arginine and proline metabolism; Carbapenem biosynthesis; Histidine metabolism; Tyrosine metabolism; Phenylalanine metabolism; Chlorocyclohexane and chlorobenzene degradation; Benzoate degradation; Fluorobenzoate degradation; Tryptophan metabolism; Phenylalanine, tyrosine and tryptophan biosynthesis; Novobiocin biosynthesis; beta-Alanine metabolism; Taurine and hypotaurine metabolism; Selenocompound metabolism; Cyanoamino acid metabolism; D-Amino acid metabolism; Glutathione metabolism; Starch and sucrose metabolism; Other types of O-glycan biosynthesis; Mannose type O-glycan biosynthesis; Amino sugar and nucleotide sugar metabolism; Streptomycin biosynthesis; Polyketide sugar unit biosynthesis; Acarbose and validamycin biosynthesis; O-Antigen nucleotide sugar biosynthesis; O-Antigen repeat unit biosynthesis; Exopolysaccharide biosynthesis; Peptidoglycan biosynthesis; Teichoic acid biosynthesis; Glycerolipid metabolism; Inositol phosphate metabolism; Glycerophospholipid metabolism; Ether lipid metabolism; Arabinogalactan biosynthesis - Mycobacterium; alpha-Linolenic acid metabolism; Sphingolipid metabolism; Pyruvate metabolism; Dioxin degradation; Xylene degradation; Toluene degradation; Polycyclic aromatic hydrocarbon degradation; Chloroalkane and chloroalkene degradation; Naphthalene degradation; Aminobenzoate degradation; Glyoxylate and dicarboxylate metabolism; Propanoate metabolism; Styrene degradation; Butanoate metabolism; C5-Branched dibasic acid metabolism; One carbon pool by folate; Methane metabolism; Carbon fixation by Calvin cycle; Other carbon fixation pathways; Thiamine metabolism; Riboflavin metabolism; Vitamin B6 metabolism; Nicotinate and nicotinamide metabolism; Pantothenate and CoA biosynthesis; Biotin metabolism; Lipoic acid metabolism; Folate biosynthesis; Porphyrin metabolism; Terpenoid backbone biosynthesis; Limonene degradation; Carotenoid biosynthesis; Pinene, camphor and geraniol degradation; Nitrogen metabolism; Sulfur metabolism; Caprolactam degradation; Degradation of flavonoids; Steroid degradation; Biosynthesis of various plant secondary metabolites; Biosynthesis of unsaturated fatty acids; Biosynthesis of siderophore group nonribosomal peptides
